One subsystem of output_orthofinder_from_ec042 (PaulineGHG/aucomana), a genome-scale metabolic model of an organism or community that the file does not name: 6 reactions and 5 genes.

1. L-aspartate oxidase (quinolinate synthetase B).
   L-aspartate + dioxygen → H+ + 2-iminosuccinate + hydrogen peroxide  (cytosol)
   Genes: ECIAI1_2688

2. quinolinate synthetase A
   2-iminosuccinate + glycerone phosphate → quinolinate + 2 H2O + phosphate  (cytosol)
   Genes: ECIAI1_0718

3. nicotinate-nucleotide pyrophosphorylase [carboxylating]
   5-phospho-α-D-ribose 1-diphosphate + quinolinate + 2 H+ → CO2 + β-nicotinate D-ribonucleotide + diphosphate  (cytosol)
   Genes: ECIAI1_0106

4. nicotinate-nucleotide adenylyltransferase
   β-nicotinate D-ribonucleotide + ATP + H+ → nicotinate adenine dinucleotide + diphosphate  (cytosol)
   Genes: ECIAI1_0623

5. NH3-dependent NAD(+) synthetase
   ATP + L-glutamine + nicotinate adenine dinucleotide + H2O → H+ + L-glutamate + AMP + diphosphate + NAD+  (cytosol)
   Genes: ECIAI1_1801

6. NH3-dependent NAD(+) synthetase
   nicotinate adenine dinucleotide + ammonium + ATP → H+ + AMP + diphosphate + NAD+  (cytosol)
   Genes: ECIAI1_1801

Genes: ECIAI1_2688, ECIAI1_1801, ECIAI1_0623, ECIAI1_0718, ECIAI1_0106

Subsystem: NAD de novo biosynthesis I (from aspartate)